One subsystem of ecModel_batch (SysBioChalmers/EnzymeConstrained_humanModels), a genome-scale metabolic model of Homo sapiens: 220 reactions and 68 genes (part 2 of 2).

reaction | equation | compartment | EC | gene rule | PMID
(No1) | cholesterol [cytosol] + H+ [cytosol] + NADPH [cytosol] + O2 [cytosol] + 5.2659e-08 prot_O95992 [extracellular] -> 26-hydroxycholesterol [cytosol] + H2O [cytosol] + NADP+ [cytosol] | several | - | CH25H | -
(No1) | 26-hydroxycholesterol [cytosol] + H+ [cytosol] + NADPH [cytosol] + O2 [cytosol] + 0.0038052 prot_Q02318 [extracellular] -> cholest-5-ene-3beta,7alpha,27-triol [cytosol] + H2O [cytosol] + NADP+ [cytosol] | several | - | CYP27A1 | -
(No1) | 5beta-cholestan-3alpha,7alpha,12alpha-triol [endoplasmic reticulum] + H+ [endoplasmic reticulum] + NADPH [endoplasmic reticulum] + O2 [endoplasmic reticulum] + 2.1786e-05 prot_P08684 [extracellular] -> 5beta-cholestane-3alpha,7alpha,12alpha,25-tetrol [endoplasmic reticulum] + H2O [endoplasmic reticulum] + NADP+ [endoplasmic reticulum] | several | - | CYP3A4 | -
(No1) | 5beta-cholestane-3alpha,7alpha,12alpha,25-tetrol [endoplasmic reticulum] + H+ [endoplasmic reticulum] + NADPH [endoplasmic reticulum] + O2 [endoplasmic reticulum] + 0.0038052 prot_Q02318 [extracellular] -> 5beta-cholestane-3alpha,7alpha,12alpha,24s,25-pentol [endoplasmic reticulum] + H2O [endoplasmic reticulum] + NADP+ [endoplasmic reticulum] | several | - | CYP27A1 | -
(reversible) (arm) | 5beta-cholestane-3alpha,7alpha,12alpha,24s,25-pentol + NADP+ -> pmet_HMR_1813_REV | endoplasmic reticulum | - | HTATIP2 or RDH10 or CBR4 or CTBP1 or RDH13 or BDH2 or HSD11B1L or SDR42E1 or WWOX or AKR1C1 or ADH5 or AKR1B10 or HSD17B11 or HSD17B8 or RDH14 | -
(reversible) (No1) | 1.1067e-06 prot_Q9BUP3 [extracellular] + pmet_HMR_1813_REV [endoplasmic reticulum] -> 3alpha,7alpha,12alpha,25-tetrahydroxy-5beta-cholestane-24-one [endoplasmic reticulum] + H+ [endoplasmic reticulum] + NADPH [endoplasmic reticulum] | several | - | HTATIP2 | -
(arm) | 3alpha,7alpha,12alpha,25-tetrahydroxy-5beta-cholestane-24-one + H+ + NADPH -> pmet_HMR_1813 | endoplasmic reticulum | - | HTATIP2 or RDH10 or CBR4 or CTBP1 or RDH13 or BDH2 or HSD11B1L or SDR42E1 or WWOX or AKR1C1 or ADH5 or AKR1B10 or HSD17B11 or HSD17B8 or RDH14 | -
(No1) | 1.5518e-06 prot_Q9BUP3 [extracellular] + pmet_HMR_1813 [endoplasmic reticulum] -> 5beta-cholestane-3alpha,7alpha,12alpha,24s,25-pentol [endoplasmic reticulum] + NADP+ [endoplasmic reticulum] | several | - | HTATIP2 | -
(No2) | 0.50505 prot_Q8IZV5 [extracellular] + pmet_HMR_1813 [endoplasmic reticulum] -> 5beta-cholestane-3alpha,7alpha,12alpha,24s,25-pentol [endoplasmic reticulum] + NADP+ [endoplasmic reticulum] | several | - | RDH10 | -
(No3) | 1.5518e-06 prot_Q8N4T8 [extracellular] + pmet_HMR_1813 [endoplasmic reticulum] -> 5beta-cholestane-3alpha,7alpha,12alpha,24s,25-pentol [endoplasmic reticulum] + NADP+ [endoplasmic reticulum] | several | - | CBR4 | -
(No4) | 1.5518e-06 prot_Q13363 [extracellular] + pmet_HMR_1813 [endoplasmic reticulum] -> 5beta-cholestane-3alpha,7alpha,12alpha,24s,25-pentol [endoplasmic reticulum] + NADP+ [endoplasmic reticulum] | several | - | CTBP1 | -
(No5) | 1.5518e-06 prot_Q8NBN7 [extracellular] + pmet_HMR_1813 [endoplasmic reticulum] -> 5beta-cholestane-3alpha,7alpha,12alpha,24s,25-pentol [endoplasmic reticulum] + NADP+ [endoplasmic reticulum] | several | - | RDH13 | -
(No6) | 0.00054825 prot_Q9BUT1 [extracellular] + pmet_HMR_1813 [endoplasmic reticulum] -> 5beta-cholestane-3alpha,7alpha,12alpha,24s,25-pentol [endoplasmic reticulum] + NADP+ [endoplasmic reticulum] | several | - | BDH2 | -
(No7) | 1.5518e-06 prot_Q7Z5J1 [extracellular] + pmet_HMR_1813 [endoplasmic reticulum] -> 5beta-cholestane-3alpha,7alpha,12alpha,24s,25-pentol [endoplasmic reticulum] + NADP+ [endoplasmic reticulum] | several | - | HSD11B1L | -
(No8) | 1.5518e-06 prot_Q8WUS8 [extracellular] + pmet_HMR_1813 [endoplasmic reticulum] -> 5beta-cholestane-3alpha,7alpha,12alpha,24s,25-pentol [endoplasmic reticulum] + NADP+ [endoplasmic reticulum] | several | - | SDR42E1 | -
(No9) | 1.5518e-06 prot_Q9NZC7 [extracellular] + pmet_HMR_1813 [endoplasmic reticulum] -> 5beta-cholestane-3alpha,7alpha,12alpha,24s,25-pentol [endoplasmic reticulum] + NADP+ [endoplasmic reticulum] | several | - | WWOX | -
(No10) | 0.00019425 prot_Q04828 [extracellular] + pmet_HMR_1813 [endoplasmic reticulum] -> 5beta-cholestane-3alpha,7alpha,12alpha,24s,25-pentol [endoplasmic reticulum] + NADP+ [endoplasmic reticulum] | several | - | AKR1C1 | -
(No11) | 5.7774e-08 prot_P11766 [extracellular] + pmet_HMR_1813 [endoplasmic reticulum] -> 5beta-cholestane-3alpha,7alpha,12alpha,24s,25-pentol [endoplasmic reticulum] + NADP+ [endoplasmic reticulum] | several | - | ADH5 | -
(No12) | 1.5518e-06 prot_O60218 [extracellular] + pmet_HMR_1813 [endoplasmic reticulum] -> 5beta-cholestane-3alpha,7alpha,12alpha,24s,25-pentol [endoplasmic reticulum] + NADP+ [endoplasmic reticulum] | several | - | AKR1B10 | -
(No13) | 4.7893e-05 prot_Q8NBQ5 [extracellular] + pmet_HMR_1813 [endoplasmic reticulum] -> 5beta-cholestane-3alpha,7alpha,12alpha,24s,25-pentol [endoplasmic reticulum] + NADP+ [endoplasmic reticulum] | several | - | HSD17B11 | -
(No14) | 4.7893e-05 prot_Q92506 [extracellular] + pmet_HMR_1813 [endoplasmic reticulum] -> 5beta-cholestane-3alpha,7alpha,12alpha,24s,25-pentol [endoplasmic reticulum] + NADP+ [endoplasmic reticulum] | several | - | HSD17B8 | -
(No15) | 1.5518e-06 prot_Q9HBH5 [extracellular] + pmet_HMR_1813 [endoplasmic reticulum] -> 5beta-cholestane-3alpha,7alpha,12alpha,24s,25-pentol [endoplasmic reticulum] + NADP+ [endoplasmic reticulum] | several | - | RDH14 | -
(reversible) (No2) | 0.15432 prot_Q8IZV5 [extracellular] + pmet_HMR_1813_REV [endoplasmic reticulum] -> 3alpha,7alpha,12alpha,25-tetrahydroxy-5beta-cholestane-24-one [endoplasmic reticulum] + H+ [endoplasmic reticulum] + NADPH [endoplasmic reticulum] | several | - | RDH10 | -
(reversible) (No3) | 1.1067e-06 prot_Q8N4T8 [extracellular] + pmet_HMR_1813_REV [endoplasmic reticulum] -> 3alpha,7alpha,12alpha,25-tetrahydroxy-5beta-cholestane-24-one [endoplasmic reticulum] + H+ [endoplasmic reticulum] + NADPH [endoplasmic reticulum] | several | - | CBR4 | -
(reversible) (No4) | 1.1067e-06 prot_Q13363 [extracellular] + pmet_HMR_1813_REV [endoplasmic reticulum] -> 3alpha,7alpha,12alpha,25-tetrahydroxy-5beta-cholestane-24-one [endoplasmic reticulum] + H+ [endoplasmic reticulum] + NADPH [endoplasmic reticulum] | several | - | CTBP1 | -
(reversible) (No5) | 1.1067e-06 prot_Q8NBN7 [extracellular] + pmet_HMR_1813_REV [endoplasmic reticulum] -> 3alpha,7alpha,12alpha,25-tetrahydroxy-5beta-cholestane-24-one [endoplasmic reticulum] + H+ [endoplasmic reticulum] + NADPH [endoplasmic reticulum] | several | - | RDH13 | -
(reversible) (No6) | 0.00054825 prot_Q9BUT1 [extracellular] + pmet_HMR_1813_REV [endoplasmic reticulum] -> 3alpha,7alpha,12alpha,25-tetrahydroxy-5beta-cholestane-24-one [endoplasmic reticulum] + H+ [endoplasmic reticulum] + NADPH [endoplasmic reticulum] | several | - | BDH2 | -
(reversible) (No7) | 1.1067e-06 prot_Q7Z5J1 [extracellular] + pmet_HMR_1813_REV [endoplasmic reticulum] -> 3alpha,7alpha,12alpha,25-tetrahydroxy-5beta-cholestane-24-one [endoplasmic reticulum] + H+ [endoplasmic reticulum] + NADPH [endoplasmic reticulum] | several | - | HSD11B1L | -
(reversible) (No8) | 1.1067e-06 prot_Q8WUS8 [extracellular] + pmet_HMR_1813_REV [endoplasmic reticulum] -> 3alpha,7alpha,12alpha,25-tetrahydroxy-5beta-cholestane-24-one [endoplasmic reticulum] + H+ [endoplasmic reticulum] + NADPH [endoplasmic reticulum] | several | - | SDR42E1 | -
(reversible) (No9) | 1.1067e-06 prot_Q9NZC7 [extracellular] + pmet_HMR_1813_REV [endoplasmic reticulum] -> 3alpha,7alpha,12alpha,25-tetrahydroxy-5beta-cholestane-24-one [endoplasmic reticulum] + H+ [endoplasmic reticulum] + NADPH [endoplasmic reticulum] | several | - | WWOX | -
(reversible) (No10) | 0.00018275 prot_Q04828 [extracellular] + pmet_HMR_1813_REV [endoplasmic reticulum] -> 3alpha,7alpha,12alpha,25-tetrahydroxy-5beta-cholestane-24-one [endoplasmic reticulum] + H+ [endoplasmic reticulum] + NADPH [endoplasmic reticulum] | several | - | AKR1C1 | -
(reversible) (No11) | 9.812e-07 prot_P11766 [extracellular] + pmet_HMR_1813_REV [endoplasmic reticulum] -> 3alpha,7alpha,12alpha,25-tetrahydroxy-5beta-cholestane-24-one [endoplasmic reticulum] + H+ [endoplasmic reticulum] + NADPH [endoplasmic reticulum] | several | - | ADH5 | -
(reversible) (No12) | 1.1067e-06 prot_O60218 [extracellular] + pmet_HMR_1813_REV [endoplasmic reticulum] -> 3alpha,7alpha,12alpha,25-tetrahydroxy-5beta-cholestane-24-one [endoplasmic reticulum] + H+ [endoplasmic reticulum] + NADPH [endoplasmic reticulum] | several | - | AKR1B10 | -
(reversible) (No13) | 4.7893e-05 prot_Q8NBQ5 [extracellular] + pmet_HMR_1813_REV [endoplasmic reticulum] -> 3alpha,7alpha,12alpha,25-tetrahydroxy-5beta-cholestane-24-one [endoplasmic reticulum] + H+ [endoplasmic reticulum] + NADPH [endoplasmic reticulum] | several | - | HSD17B11 | -
(reversible) (No14) | 4.7893e-05 prot_Q92506 [extracellular] + pmet_HMR_1813_REV [endoplasmic reticulum] -> 3alpha,7alpha,12alpha,25-tetrahydroxy-5beta-cholestane-24-one [endoplasmic reticulum] + H+ [endoplasmic reticulum] + NADPH [endoplasmic reticulum] | several | - | HSD17B8 | -
(reversible) (No15) | 1.1067e-06 prot_Q9HBH5 [extracellular] + pmet_HMR_1813_REV [endoplasmic reticulum] -> 3alpha,7alpha,12alpha,25-tetrahydroxy-5beta-cholestane-24-one [endoplasmic reticulum] + H+ [endoplasmic reticulum] + NADPH [endoplasmic reticulum] | several | - | RDH14 | -
(No1) | cysteine [cytosol] + O2 [cytosol] + 0.0001634 prot_Q16878 [extracellular] -> 3-sulfinoalanine [cytosol] + 2 H+ [cytosol] | several | - | CDO1 | -
(No1) | 3-sulfinoalanine [cytosol] + 2 H+ [cytosol] + 4.7402e-05 prot_Q9Y600 [extracellular] -> CO2 [cytosol] + hypotaurine [cytosol] | several | - | CSAD | -
(No1) | cysteamine [cytosol] + O2 [cytosol] + 5.144e-05 prot_Q96SZ5 [extracellular] -> H+ [cytosol] + hypotaurine [cytosol] | several | - | ADO | -
(No1) | H+ [cytosol] + L-cysteate [cytosol] + 4.7402e-05 prot_Q9Y600 [extracellular] -> CO2 [cytosol] + taurine [cytosol] | several | - | CSAD | -
Cytochrome P450, Family 46, Subfamily A, Polypeptide 1 (No1) | cholesterol [endoplasmic reticulum] + H+ [endoplasmic reticulum] + NADPH [endoplasmic reticulum] + O2 [endoplasmic reticulum] + 0.0025253 prot_Q9Y6A2 [extracellular] -> H2O [endoplasmic reticulum] + NADP+ [endoplasmic reticulum] + 24-hydroxycholesterol [endoplasmic reticulum] | several | - | CYP46A1 | -
Oxysterol 7-Alpha-Hydroxylase (No1) | H+ [endoplasmic reticulum] + NADPH [endoplasmic reticulum] + O2 [endoplasmic reticulum] + 24-hydroxycholesterol [endoplasmic reticulum] + 0.00010808 prot_Q9NYL5 [extracellular] -> H2O [endoplasmic reticulum] + NADP+ [endoplasmic reticulum] + cholest-5-ene-3beta,7alpha,24(S)-triol [endoplasmic reticulum] | several | - | CYP39A1 | -
UDP-Glucuronosyltransferase (UGT) cytosolic (chenodeoxycholic acid) (No1) | UDP-glucuronate [cytosol] + Chenodeoxycholate [cytosol] + 1.9399e-07 prot_P35503 [extracellular] -> UDP [cytosol] + Chenodeoxycholic acid-24glucuronide, CDCA-24G [cytosol] | several | - | UGT1A3 | -
UDP-Glucuronosyltransferase (UGT) cytosolic (chenodeoxycholic acid) (No1) | UDP-glucuronate [cytosol] + Chenodeoxycholate [cytosol] + 1.9399e-07 prot_Q6UWM9 [extracellular] -> UDP [cytosol] + Chenodeoxycholic acid-3glucuronide, CDCA-3G [cytosol] | several | - | UGT2A3 | -
UDP-Glucuronosyltransferase (UGT) cytosolic (hyocholic acid) (No1) | UDP-glucuronate [cytosol] + Hyocholic acid; gamma-Muricholate [cytosol] + 1.9399e-07 prot_Q6UWM9 [extracellular] -> UDP [cytosol] + Hyocholic acid-24glucuronide, HCA-24G [cytosol] | several | - | UGT2A3 | -
UDP-Glucuronosyltransferase (UGT) cytosolic (hyocholic acid) (No1) | UDP-glucuronate [cytosol] + Hyocholic acid; gamma-Muricholate [cytosol] + 1.9399e-07 prot_P06133 [extracellular] -> UDP [cytosol] + Hyocholic acid-6glucuronide, HCA-6G [cytosol] | several | - | UGT2B4 | -
UDP-Glucuronosyltransferase (UGT) cytosolic (hyodeoxycholic acid) (No1) | hyodeoxycholate [cytosol] + UDP-glucuronate [cytosol] + 1.9399e-07 prot_P35503 [extracellular] -> H+ [cytosol] + UDP [cytosol] + Hyodeoxycholic acid-24glucuronide, HDCA-24G [cytosol] | several | - | UGT1A3 | -
UDP-Glucuronosyltransferase (UGT) cytosolic (hyodeoxycholic acid) (No1) | hyodeoxycholate [cytosol] + UDP-glucuronate [cytosol] + 1.9399e-07 prot_Q6UWM9 [extracellular] -> H+ [cytosol] + UDP [cytosol] + Hyodeoxycholic acid-6glucuronide, HDCA-6G [cytosol] | several | - | UGT2A3 | -
3Alpha-Hydroxysteroid 3-Dehydrogenase (Si-Specific) | 5beta-cholestane-3alpha,7alpha-diol + 2 NADP+ -> 2 H+ + 2 NADPH + 7alpha-hydroxycholest-4-en-3-one | mitochondria | 1.1.1.50 | - | -
3Alpha-Hydroxysteroid 3-Dehydrogenase (Si-Specific) (reversible) | 2 H+ + 2 NADPH + 7alpha-hydroxycholest-4-en-3-one -> 5beta-cholestane-3alpha,7alpha-diol + 2 NADP+ | mitochondria | 1.1.1.50 | - | -
(No1) | 5beta-cholestane-3alpha,7alpha-diol [mitochondria] + H+ [mitochondria] + NADPH [mitochondria] + O2 [mitochondria] + 0.0012801 prot_Q02318 [extracellular] -> 5beta-cholestane-3alpha,7alpha,26-triol [mitochondria] + H2O [mitochondria] + NADP+ [mitochondria] | several | - | CYP27A1 | -
(No1) | 5beta-cholestane-3alpha,7alpha,26-triol [mitochondria] + NADP+ [mitochondria] + 0.0038052 prot_Q02318 [extracellular] -> 3alpha,7alpha-dihydroxy-5beta-cholestan-26-al [mitochondria] + H+ [mitochondria] + NADPH [mitochondria] | several | - | CYP27A1 | -
(No1) | 3alpha,7alpha-dihydroxy-5beta-cholestan-26-al [mitochondria] + NADPH [mitochondria] + O2 [mitochondria] + 0.0038052 prot_Q02318 [extracellular] -> 3alpha,7alpha-dihydroxy-5beta-cholestanate [mitochondria] + H2O [mitochondria] + NADP+ [mitochondria] | several | - | CYP27A1 | -
RE1807M (reversible) (No1) | 3alpha,7alpha-dihydroxy-5beta-cholestanate [mitochondria] + 2 H+ [mitochondria] + NADPH [mitochondria] + 0.0038052 prot_Q02318 [extracellular] -> 3alpha,7alpha-dihydroxy-5beta-cholestan-26-al [mitochondria] + H2O [mitochondria] + NADP+ [mitochondria] | several | - | CYP27A1 | -
RE1807M (No1) | 3alpha,7alpha-dihydroxy-5beta-cholestan-26-al [mitochondria] + H2O [mitochondria] + NADP+ [mitochondria] + 0.0038052 prot_Q02318 [extracellular] -> 3alpha,7alpha-dihydroxy-5beta-cholestanate [mitochondria] + 2 H+ [mitochondria] + NADPH [mitochondria] | several | - | CYP27A1 | -
RE1804M (reversible) (No1) | 3alpha,7alpha-dihydroxy-5beta-cholestan-26-al [mitochondria] + H+ [mitochondria] + NADH [mitochondria] + 0.0038052 prot_Q02318 [extracellular] -> 5beta-cholestane-3alpha,7alpha,26-triol [mitochondria] + NAD+ [mitochondria] | several | - | CYP27A1 | -
5-Beta-Cytochrome P450, Family 27, Subfamily A, Polypeptide 1 (No1) | 5beta-cholestane-3alpha,7alpha,26-triol [mitochondria] + H+ [mitochondria] + NADPH [mitochondria] + O2 [mitochondria] + 0.0038052 prot_Q02318 [extracellular] -> 3alpha,7alpha-dihydroxy-5beta-cholestan-26-al [mitochondria] + 2 H2O [mitochondria] + NADP+ [mitochondria] | several | - | CYP27A1 | -
RE1804M (No1) | 5beta-cholestane-3alpha,7alpha,26-triol [mitochondria] + NAD+ [mitochondria] + 0.0038052 prot_Q02318 [extracellular] -> 3alpha,7alpha-dihydroxy-5beta-cholestan-26-al [mitochondria] + H+ [mitochondria] + NADH [mitochondria] | several | - | CYP27A1 | -
(No1) | 5beta-cholestane-3alpha,7alpha-diol [mitochondria] + H+ [mitochondria] + NADPH [mitochondria] + O2 [mitochondria] + 0.0012801 prot_Q02318 [extracellular] -> 5beta-cholestane-3alpha,7alpha,27-triol [mitochondria] + H2O [mitochondria] + NADP+ [mitochondria] | several | - | CYP27A1 | -
(No1) | 5beta-cholestane-3alpha,7alpha,27-triol [mitochondria] + NAD+ [mitochondria] + 0.0038052 prot_Q02318 [extracellular] -> 3alpha,7alpha-dihydroxy-5beta-cholestan-27-al [mitochondria] + H+ [mitochondria] + NADH [mitochondria] | several | - | CYP27A1 | -
(No1) | 3alpha,7alpha-dihydroxy-5beta-cholestan-27-al [mitochondria] + H2O [mitochondria] + NADP+ [mitochondria] + 0.0038052 prot_Q02318 [extracellular] -> 3alpha,7alpha-dihydroxy-5beta-cholestanate [mitochondria] + 2 H+ [mitochondria] + NADPH [mitochondria] | several | - | CYP27A1 | -
Steroid Delta-Isomerase (reversible) (No1) | H+ [mitochondria] + NADH [mitochondria] + 7alpha-hydroxycholest-4-en-3-one [mitochondria] + 0.00016835 prot_P14060 [extracellular] -> NAD+ [mitochondria] + 20-hydroxycholesterol [mitochondria] | several | - | HSD3B1 | -
Steroid Delta-Isomerase (No1) | NAD+ [mitochondria] + 20-hydroxycholesterol [mitochondria] + 0.0023148 prot_P14060 [extracellular] -> H+ [mitochondria] + NADH [mitochondria] + 7alpha-hydroxycholest-4-en-3-one [mitochondria] | several | - | HSD3B1 | -
(No1) | 5beta-cholestan-3alpha,7alpha,12alpha-triol [mitochondria] + H+ [mitochondria] + NADPH [mitochondria] + O2 [mitochondria] + 0.0038052 prot_Q02318 [extracellular] -> 5beta-cholestane-3alpha,7alpha,12alpha,26-tetrol [mitochondria] + H2O [mitochondria] + NADP+ [mitochondria] | several | - | CYP27A1 | -
(No1) | 5beta-cholestane-3alpha,7alpha,12alpha,26-tetrol [mitochondria] + NAD+ [mitochondria] + 0.0038052 prot_Q02318 [extracellular] -> 3alpha,7alpha,12alpha-trihydroxy-5beta-cholestan-26-al [mitochondria] + H+ [mitochondria] + NADH [mitochondria] | several | - | CYP27A1 | -
(No1) | 3alpha,7alpha,12alpha-trihydroxy-5beta-cholestan-26-al [mitochondria] + NADH [mitochondria] + O2 [mitochondria] + 0.0038052 prot_Q02318 [extracellular] -> 3alpha,7alpha,12alpha-trihydroxy-5beta-cholestanate [mitochondria] + H2O [mitochondria] + NAD+ [mitochondria] | several | - | CYP27A1 | -
Aldehyde Dehydrogenase (NAD+) (arm) | 3alpha,7alpha,12alpha-trihydroxy-5beta-cholestanate + 2 H+ + NADH -> pmet_RE3346M | mitochondria | - | ALDH2 or ALDH1B1 or ALDH7A1 | -
Aldehyde Dehydrogenase (NAD+) (No1) | 1.1574e-06 prot_P05091 [extracellular] + pmet_RE3346M [mitochondria] -> 3alpha,7alpha,12alpha-trihydroxy-5beta-cholestan-27-al [mitochondria] + H2O [mitochondria] + NAD+ [mitochondria] | several | - | ALDH2 | -
(No1) | 3alpha,7alpha,12alpha-trihydroxy-5beta-cholestan-27-al [mitochondria] + H+ [mitochondria] + NADH [mitochondria] + 0.0038052 prot_Q02318 [extracellular] -> 5beta-cholestane-3alpha,7alpha,12alpha,27-tetraol [mitochondria] + NAD+ [mitochondria] | several | - | CYP27A1 | -
(No1) | 5beta-cholestane-3alpha,7alpha,12alpha,27-tetraol [mitochondria] + H+ [mitochondria] + NADPH [mitochondria] + O2 [mitochondria] + 0.0038052 prot_Q02318 [extracellular] -> 5beta-cholestane-3alpha,7alpha,12alpha,27,27-pentaol [mitochondria] + H2O [mitochondria] + NADP+ [mitochondria] | several | - | CYP27A1 | -
(reversible) (No1) | 5beta-cholestane-3alpha,7alpha,12alpha,27,27-pentaol [mitochondria] + 0.0038052 prot_Q02318 [extracellular] -> 3alpha,7alpha,12alpha-trihydroxy-5beta-cholestan-27-al [mitochondria] + H2O [mitochondria] | several | - | CYP27A1 | -
(No1) | 3alpha,7alpha,12alpha-trihydroxy-5beta-cholestan-27-al [mitochondria] + H2O [mitochondria] + 0.0038052 prot_Q02318 [extracellular] -> 5beta-cholestane-3alpha,7alpha,12alpha,27,27-pentaol [mitochondria] | several | - | CYP27A1 | -
RE2626M (No1) | 3alpha,7alpha,12alpha-trihydroxy-5beta-cholestan-27-al [mitochondria] + H2O [mitochondria] + NADP+ [mitochondria] + 0.0038052 prot_Q02318 [extracellular] -> 3alpha,7alpha,12alpha-trihydroxy-5beta-cholestanate [mitochondria] + 2 H+ [mitochondria] + NADPH [mitochondria] | several | - | CYP27A1 | -
RE2626M (reversible) (No1) | 3alpha,7alpha,12alpha-trihydroxy-5beta-cholestanate [mitochondria] + 2 H+ [mitochondria] + NADPH [mitochondria] + 0.0038052 prot_Q02318 [extracellular] -> 3alpha,7alpha,12alpha-trihydroxy-5beta-cholestan-27-al [mitochondria] + H2O [mitochondria] + NADP+ [mitochondria] | several | - | CYP27A1 | -
RE2625M (reversible) (No1) | 3alpha,7alpha,12alpha-trihydroxy-5beta-cholestan-27-al [mitochondria] + H+ [mitochondria] + NADH [mitochondria] + 0.0038052 prot_Q02318 [extracellular] -> 5beta-cholestane-3alpha,7alpha,12alpha,26-tetrol [mitochondria] + NAD+ [mitochondria] | several | - | CYP27A1 | -
(No1) | 5beta-cholestane-3alpha,7alpha,12alpha,26-tetrol [mitochondria] + NADP+ [mitochondria] + 0.0038052 prot_Q02318 [extracellular] -> 3alpha,7alpha,12alpha-trihydroxy-5beta-cholestan-26-al [mitochondria] + H+ [mitochondria] + NADPH [mitochondria] | several | - | CYP27A1 | -
(No1) | 3alpha,7alpha,12alpha-trihydroxy-5beta-cholestan-26-al [mitochondria] + NADPH [mitochondria] + O2 [mitochondria] + 0.0038052 prot_Q02318 [extracellular] -> 3alpha,7alpha,12alpha-trihydroxy-5beta-cholestanate [mitochondria] + H2O [mitochondria] + NADP+ [mitochondria] | several | - | CYP27A1 | -
RE2625M (No1) | 5beta-cholestane-3alpha,7alpha,12alpha,26-tetrol [mitochondria] + NAD+ [mitochondria] + 0.0038052 prot_Q02318 [extracellular] -> 3alpha,7alpha,12alpha-trihydroxy-5beta-cholestan-27-al [mitochondria] + H+ [mitochondria] + NADH [mitochondria] | several | - | CYP27A1 | -
RE3251M (No1) | 5beta-cholestane-3alpha,7alpha,12alpha,26-tetrol [mitochondria] + H+ [mitochondria] + NADPH [mitochondria] + O2 [mitochondria] + 0.0038052 prot_Q02318 [extracellular] -> 5beta-cholestane-3alpha,7alpha,12alpha,27,27-pentaol [mitochondria] + H2O [mitochondria] + NADP+ [mitochondria] | several | - | CYP27A1 | -
(reversible) (No1) | 5beta-cholestane-3alpha,7alpha,12alpha,27-tetraol [mitochondria] + H2O [mitochondria] + NADP+ [mitochondria] + 0.0038052 prot_Q02318 [extracellular] -> 5beta-cholestan-3alpha,7alpha,12alpha-triol [mitochondria] + H+ [mitochondria] + NADPH [mitochondria] + O2 [mitochondria] | several | - | CYP27A1 | -
(No1) | 5beta-cholestan-3alpha,7alpha,12alpha-triol [mitochondria] + H+ [mitochondria] + NADPH [mitochondria] + O2 [mitochondria] + 0.0038052 prot_Q02318 [extracellular] -> 5beta-cholestane-3alpha,7alpha,12alpha,27-tetraol [mitochondria] + H2O [mitochondria] + NADP+ [mitochondria] | several | - | CYP27A1 | -
(reversible) (No1) | 5beta-cholestane-3alpha,7alpha,12alpha,27-tetraol [mitochondria] + NAD+ [mitochondria] + 0.0038052 prot_Q02318 [extracellular] -> 3alpha,7alpha,12alpha-trihydroxy-5beta-cholestan-27-al [mitochondria] + H+ [mitochondria] + NADH [mitochondria] | several | - | CYP27A1 | -
Aldehyde Dehydrogenase (NAD+) (No2) | 1.1574e-06 prot_P30837 [extracellular] + pmet_RE3346M [mitochondria] -> 3alpha,7alpha,12alpha-trihydroxy-5beta-cholestan-27-al [mitochondria] + H2O [mitochondria] + NAD+ [mitochondria] | several | - | ALDH1B1 | -
Aldehyde Dehydrogenase (NAD+) (No3) | 1.1574e-06 prot_P49419 [extracellular] + pmet_RE3346M [mitochondria] -> 3alpha,7alpha,12alpha-trihydroxy-5beta-cholestan-27-al [mitochondria] + H2O [mitochondria] + NAD+ [mitochondria] | several | - | ALDH7A1 | -
(No1) | AMP [endoplasmic reticulum] + chenodeoxycholoyl-CoA [endoplasmic reticulum] + PPi [endoplasmic reticulum] + 0.00023148 prot_O14975 [extracellular] -> ATP [endoplasmic reticulum] + chenodiol [endoplasmic reticulum] + CoA [endoplasmic reticulum] | several | - | SLC27A2 | -
(reversible) (No1) | ATP [endoplasmic reticulum] + chenodiol [endoplasmic reticulum] + CoA [endoplasmic reticulum] + 0.0095785 prot_O14975 [extracellular] -> AMP [endoplasmic reticulum] + chenodeoxycholoyl-CoA [endoplasmic reticulum] + PPi [endoplasmic reticulum] | several | - | SLC27A2 | -
(No1) | 3alpha,12alpha-dihydroxy-5beta-cholanate [cytosol] + ATP [cytosol] + CoA [cytosol] + 0.0095785 prot_O14975 [extracellular] -> AMP [cytosol] + deoxycholoyl-CoA [cytosol] + PPi [cytosol] | several | - | SLC27A2 | -
(reversible) (No1) | AMP [cytosol] + deoxycholoyl-CoA [cytosol] + PPi [cytosol] + 0.00023148 prot_O14975 [extracellular] -> 3alpha,12alpha-dihydroxy-5beta-cholanate [cytosol] + ATP [cytosol] + CoA [cytosol] | several | - | SLC27A2 | -
UDP-Glucuronosyltransferase (UGT) cytosolic (deoxycholic acid) (No1) | 3alpha,12alpha-dihydroxy-5beta-cholanate [cytosol] + UDP-glucuronate [cytosol] + 1.9399e-07 prot_P16662 [extracellular] -> UDP [cytosol] + Deoxycholic acid-24glucuronide, CDA-24G [cytosol] | several | - | UGT2B7 | -
UDP-Glucuronosyltransferase (UGT) cytosolic (deoxycholic acid) (No1) | 3alpha,12alpha-dihydroxy-5beta-cholanate [cytosol] + UDP-glucuronate [cytosol] + 1.9399e-07 prot_P16662 [extracellular] -> UDP [cytosol] + Deoxycholic acid-3glucuronide, CDA-3G [cytosol] | several | - | UGT2B7 | -
(No1) | 3alpha,12alpha-dihydroxy-5beta-cholanate [endoplasmic reticulum] + ATP [endoplasmic reticulum] + CoA [endoplasmic reticulum] + 0.0095785 prot_O14975 [extracellular] -> AMP [endoplasmic reticulum] + deoxycholoyl-CoA [endoplasmic reticulum] + PPi [endoplasmic reticulum] | several | - | SLC27A2 | -
(reversible) (No1) | AMP [endoplasmic reticulum] + deoxycholoyl-CoA [endoplasmic reticulum] + PPi [endoplasmic reticulum] + 0.00023148 prot_O14975 [extracellular] -> 3alpha,12alpha-dihydroxy-5beta-cholanate [endoplasmic reticulum] + ATP [endoplasmic reticulum] + CoA [endoplasmic reticulum] | several | - | SLC27A2 | -
(No1) | AMP [cytosol] + glycolithocholate [cytosol] + H+ [cytosol] + PPi [cytosol] + 8.4175e-07 prot_Q14032 [extracellular] -> ATP [cytosol] + glycine [cytosol] + lithocholate [cytosol] | several | - | BAAT | -
(reversible) (No1) | ATP [cytosol] + glycine [cytosol] + lithocholate [cytosol] + 8.4175e-07 prot_Q14032 [extracellular] -> AMP [cytosol] + glycolithocholate [cytosol] + H+ [cytosol] + PPi [cytosol] | several | - | BAAT | -
UDP-Glucuronosyltransferase (UGT) cytosolic (lithocholic acid) (No1) | lithocholate [cytosol] + UDP-glucuronate [cytosol] + 1.9399e-07 prot_P35503 [extracellular] -> UDP [cytosol] + Lithocholic acid-24glucuronide, CDCA-24G [cytosol] | several | - | UGT1A3 | -
UDP-Glucuronosyltransferase (UGT) cytosolic (lithocholic acid) (No1) | lithocholate [cytosol] + UDP-glucuronate [cytosol] + 1.9399e-07 prot_Q6UWM9 [extracellular] -> UDP [cytosol] + Lithocholic acid-3glucuronide, CDCA-3G [cytosol] | several | - | UGT2A3 | -

Subsystem: Bile acid biosynthesis